A KEGG organism pathway
Organism: Bacillus sp. BS34A (Prokaryotes > Bacteria > Bacilli > Bacillus)
Derived from the reference map by orthology, which does not show that the pathway is active here.

Reactions:
  Chorismate <=> Isochorismate (R01717, EC 5.4.4.2). Catalysed by isochorismate synthase: dhbC (BS34A_34960); menaquinone-specific isochorismate synthase: menF (BS34A_33490).
  Isochorismate => (2S,3S)-2,3-Dihydro-2,3-dihydroxybenzoate. Isochorismate + H2O <=> (2S,3S)-2,3-Dihydro-2,3-dihydroxybenzoate + Pyruvate (R03037, EC 3.3.2.1). Catalysed by bifunctional isochorismate lyase / aryl carrier protein: dhbB (BS34A_34940).
  (2S,3S)-2,3-Dihydro-2,3-dihydroxybenzoate => 2,3-Dihydroxybenzoate. (2S,3S)-2,3-Dihydro-2,3-dihydroxybenzoate + NAD+ <=> 2,3-Dihydroxybenzoate + NADH + H+ (R01505, EC 1.3.1.28). Catalysed by 2,3-dihydro-2,3-dihydroxybenzoate dehydrogenase: dhbA (BS34A_34970).
  2,3-Dihydroxybenzoate => Enterochelin. 6 ATP + 3 2,3-Dihydroxybenzoate + 3 L-Serine <=> Enterochelin + 6 AMP + 6 Diphosphate (R07644, EC 6.3.2.14). Catalysed by bifunctional isochorismate lyase / aryl carrier protein: dhbB; 2,3-dihydroxybenzoate---[aryl-carrier protein] ligase: dhbE (BS34A_34950).

Other genes on the map:
  dhbF (BS34A_34930): dimodular nonribosomal peptide synthase [K04780; EC 6.2.1.66]

Name of this pathway: Biosynthesis of siderophore group nonribosomal peptides - Bacillus sp. BS34A
KEGG pathway bacl01053
Class: Metabolism > Metabolism of terpenoids and polyketides
